palmitoleate biosynthesis I (from (5Z)-dodec-5-enoate) in an organism or community that the file does not name
Subsystem of GCA_013393365.1 (dienerlab/2026_strain_course), a genome-scale metabolic model of an organism or community that the file does not name. It holds 76 reactions and 7 genes.

1. Dodecanoyl-[acyl-carrier protein]:malonyl-CoA C-acyltransferase(decarboxylating, oxoacyl- and enoyl-reducing) (rxn05324_c0), EC 1.3.1.9
   H+ + NADH + (2E)-Dodecenoyl-[acp] → NAD + Dodecanoyl-ACP  (cytosol)
   Genes: AP022321_1_1106 or AP022321_1_1113

2. dodecanoyl-[acyl-carrier-protein]:malonyl-[acyl-carrier-protein] C-acyltransferase (decarboxylating) (rxn05345_c0), EC 2.3.1.179, 2.3.1.41
   H+ + Dodecanoyl-ACP + Malonyl-acyl-carrierprotein- → CO2 + 3-oxotetradecanoyl-acp + ACP  (cytosol)
   Genes: AP022321_1_1101 or AP022321_1_1107

3. (3R)-3-Hydroxytetradecanoyl-[acyl-carrier-protein]:NADP+ oxidoreductase (rxn05342_c0), EC 1.1.1.100
   NADP + HMA ⇌ H+ + NADPH + 3-oxotetradecanoyl-acp  (cytosol)
   Genes: AP022321_1_1104

4. Dodecanoyl-[acyl-carrier-protein] hydrolase (rxn06556_c0), EC 3.1.2.21
   H2O + Dodecanoyl-ACP → H+ + ACP + ddca  (cytosol)
   Genes: AP022321_1_1231 or AP022321_1_1717

5. (3R)-3-Hydroxybutanoyl-[acyl-carrier-protein] hydro-lyase (rxn05329_c0), EC 4.2.1.59
   (R)-3-Hydroxybutanoyl-[acyl-carrier protein] → H2O + But-2-enoyl-[acyl-carrier protein]  (cytosol)

6. Butyryl-[acyl-carrier protein]:malonyl-CoA C-acyltransferase(decarboxylating, oxoacyl- and enoyl-reducing) (rxn05322_c0), EC 1.3.1.9
   H+ + NADH + But-2-enoyl-[acyl-carrier protein] → NAD + Butyryl-ACP  (cytosol)
   Genes: AP022321_1_1106 or AP022321_1_1113

7. butyryl-[acyl-carrier protein]:malonyl-[acyl-carrier-protein] C-acyltransferase (decarboxylating) (rxn05346_c0), EC 2.3.1.179, 2.3.1.41
   H+ + Butyryl-ACP + Malonyl-acyl-carrierprotein- → CO2 + 3-Oxohexanoyl-[acp] + ACP  (cytosol)
   Genes: AP022321_1_1101 or AP022321_1_1107

8. (3R)-3-Hydroxyhexanoyl-[acyl-carrier-protein]:NADP+ oxidoreductase (rxn05337_c0), EC 1.1.1.100
   NADP + D-3-Hydroxyhexanoyl-[acp] ⇌ H+ + NADPH + 3-Oxohexanoyl-[acp]  (cytosol)
   Genes: AP022321_1_1104

9. 3-hydroxyacyl-[acyl-carrier-protein] dehydratase (n-C4:0) (rxn07981_c0), EC 4.2.1.59
   (R)-3-Hydroxyacyl-[acyl-carrier protein] ⇌ H2O + But-2-enoyl-[acyl-carrier protein]  (cytosol)

10. (3R)-3-Hydroxybutanoyl-[acyl-carrier-protein] hydro-lyase (rxn05330_c0), EC 4.2.1.59
   D-3-Hydroxyhexanoyl-[acp] ⇌ H2O + (2E)-Hexenoyl-[acp]  (cytosol)

11. Hexanoyl-[acyl-carrier protein]:malonyl-CoA C-acyltransferase(decarboxylating, oxoacyl- and enoyl-reducing) (rxn05326_c0), EC 1.3.1.9
   H+ + NADH + (2E)-Hexenoyl-[acp] → NAD + Hexanoyl-ACP  (cytosol)
   Genes: AP022321_1_1106 or AP022321_1_1113

12. hexanoyl-[acyl-carrier protein]:malonyl-[acyl-carrier-protein] C-acyltransferase (decarboxylating) (rxn05350_c0), EC 2.3.1.179, 2.3.1.41
   H+ + Hexanoyl-ACP + Malonyl-acyl-carrierprotein- → CO2 + 3-oxooctanoyl-acp + ACP  (cytosol)
   Genes: AP022321_1_1101 or AP022321_1_1107

13. (3R)-3-Hydroxyoctanoyl-[acyl-carrier-protein]:NADP+ oxidoreductase (rxn05341_c0), EC 1.1.1.100
   NADP + (R)-3-Hydroxyoctanoyl-[acyl-carrier protein] ⇌ H+ + NADPH + 3-oxooctanoyl-acp  (cytosol)
   Genes: AP022321_1_1104

14. (3R)-3-Hydroxypalmitoyl-[acyl-carrier-protein] hydro-lyase (rxn05332_c0), EC 4.2.1.59
   R-3-hydroxypalmitoyl-acyl-carrierprotein- ⇌ H2O + (2E)-Hexadecenoyl-[acp]  (cytosol)

15. Hexadecanoyl-[acyl-carrier protein]:malonyl-CoA C-acyltransferase(decarboxylating, oxoacyl- and enoyl-reducing) (rxn05328_c0), EC 1.3.1.9
   H+ + NADH + (2E)-Hexadecenoyl-[acp] → NAD + hexadecanoyl-acp  (cytosol)
   Genes: AP022321_1_1106 or AP022321_1_1113

16. trans hexadecenoyl-[acp] reductase (rxn08392_c0), EC 1.3.1.9
   H+ + NADH + (2E)-Hexadecenoyl-[acp] → NAD + Palmitoyl-ACP  (cytosol)
   Genes: AP022321_1_1106 or AP022321_1_1113

17. 3-oxoacyl-[acyl-carrier-protein] synthase (n-C18:0) (rxn08001_c0), EC 2.3.1.179, 2.3.1.41
   H+ + Malonyl-acyl-carrierprotein- + Palmitoyl-ACP → CO2 + ACP + 3-Oxooctadecanoyl-[acyl-carrier protein]  (cytosol)
   Genes: AP022321_1_1101

18. 3-oxoacyl-[acyl-carrier-protein] reductase (n-C18:0) (rxn07992_c0), EC 1.1.1.100
   H+ + NADPH + 3-Oxooctadecanoyl-[acyl-carrier protein] ⇌ NADP + R-3-Hydroxyoctadecanoyl-acyl-carrierprotein-  (cytosol)
   Genes: AP022321_1_1104

19. 3-hydroxyacyl-[acyl-carrier-protein] dehydratase (n-C18:0) (rxn07979_c0), EC 4.2.1.59
   R-3-Hydroxyoctadecanoyl-acyl-carrierprotein- → H2O + trans-octadec-2-enoyl-[acyl-carrier protein]  (cytosol)

20. (3R)-3-Hydroxybutanoyl-[acyl-carrier-protein] hydro-lyase (rxn05334_c0), EC 4.2.1.59
   (R)-3-Hydroxyoctanoyl-[acyl-carrier protein] → H2O + (2E)-Octenoyl-[acp]  (cytosol)

21. Octanoyl-[acyl-carrier protein]:malonyl-CoA C-acyltransferase(decarboxylating, oxoacyl- and enoyl-reducing) (rxn05325_c0), EC 1.3.1.9
   H+ + NADH + (2E)-Octenoyl-[acp] → NAD + Octanoyl-ACP  (cytosol)
   Genes: AP022321_1_1106 or AP022321_1_1113

22. Octanoyl-[acyl-carrier protein]:malonyl-[acyl-carrier-protein] C-acyltransferase (decarboxylating) (rxn05343_c0), EC 2.3.1.179, 2.3.1.41
   H+ + Octanoyl-ACP + Malonyl-acyl-carrierprotein- → CO2 + 3-oxodecanoyl-acp + ACP  (cytosol)
   Genes: AP022321_1_1101 or AP022321_1_1107

23. (3R)-3-Hydroxydecanoyl-[acyl-carrier-protein]:NADP+ oxidoreductase (rxn05338_c0), EC 1.1.1.100
   H+ + NADPH + 3-oxodecanoyl-acp → NADP + (R)-3-Hydroxydecanoyl-[acyl-carrier protein]  (cytosol)
   Genes: AP022321_1_1104

24. (3R)-3-Hydroxybutanoyl-[acyl-carrier-protein] hydro-lyase (rxn05333_c0), EC 4.2.1.59
   (R)-3-Hydroxydecanoyl-[acyl-carrier protein] ⇌ H2O + (2E)-Decenoyl-[acp]  (cytosol)

25. Decanoyl-[acyl-carrier protein]:malonyl-CoA C-acyltransferase(decarboxylating, oxoacyl- and enoyl-reducing) (rxn05327_c0), EC 1.3.1.9
   H+ + NADH + (2E)-Decenoyl-[acp] → NAD + Decanoyl-ACP  (cytosol)
   Genes: AP022321_1_1106 or AP022321_1_1113

26. Decanoyl-[acyl-carrier protein]:malonyl-[acyl-carrier-protein] C-acyltransferase (decarboxylating) (rxn05348_c0), EC 2.3.1.179, 2.3.1.41
   H+ + Decanoyl-ACP + Malonyl-acyl-carrierprotein- → CO2 + 3-oxododecanoyl-acp + ACP  (cytosol)
   Genes: AP022321_1_1101 or AP022321_1_1107

27. (3R)-3-Hydroxydodecanoyl-[acyl-carrier-protein]:NADP+ oxidoreductase (rxn05340_c0), EC 1.1.1.100
   NADP + D-3-Hydroxydodecanoyl-[acp] ⇌ H+ + NADPH + 3-oxododecanoyl-acp  (cytosol)
   Genes: AP022321_1_1104

28. (3R)-3-Hydroxypalmitoyl-[acyl-carrier-protein] hydro-lyase (rxn05335_c0), EC 4.2.1.59
   HMA ⇌ H2O + (2E)-Tetradecenoyl-[acp]  (cytosol)

29. Tetradecanoyl-[acyl-carrier protein]:malonyl-CoA C-acyltransferase(decarboxylating, oxoacyl- and enoyl-reducing) (rxn05323_c0), EC 1.3.1.9
   H+ + NADH + (2E)-Tetradecenoyl-[acp] → NAD + Myristoyl-ACP  (cytosol)
   Genes: AP022321_1_1106 or AP022321_1_1113

30. Tetradecanoyl-[acyl-carrier protein]:malonyl-[acyl-carrier-protein] C-acyltransferase (decarboxylating) (rxn05344_c0), EC 2.3.1.179, 2.3.1.41
   H+ + Myristoyl-ACP + Malonyl-acyl-carrierprotein- → CO2 + 3-oxohexadecanoyl-acp + ACP  (cytosol)
   Genes: AP022321_1_1101 or AP022321_1_1107

31. (3R)-3-Hydroxypalmitoyl-[acyl-carrier-protein]:NADP+ oxidoreductase (rxn05336_c0), EC 1.1.1.100
   NADP + R-3-hydroxypalmitoyl-acyl-carrierprotein- ⇌ H+ + NADPH + 3-oxohexadecanoyl-acp  (cytosol)
   Genes: AP022321_1_1104

32. (3R)-3-Hydroxybutanoyl-[acyl-carrier protein]:NADP+ oxidoreductase (rxn05339_c0), EC 1.1.1.100
   NADP + (R)-3-Hydroxybutanoyl-[acyl-carrier protein] ⇌ H+ + NADPH + Acetoacetyl-ACP  (cytosol)
   Genes: AP022321_1_1104

33. Acyl-[acyl-carrier-protein]:malonyl-[acyl-carrier-protein] C-acyltransferase (decarboxylating) (rxn05347_c0), EC 2.3.1.179, 2.3.1.41
   H+ + Malonyl-acyl-carrierprotein- + Acetyl-ACP → CO2 + Acetoacetyl-ACP + ACP  (cytosol)
   Genes: AP022321_1_1101 or AP022321_1_1107

34. 4-methyl-3-oxo-hexanoyl-ACP:NADP+ oxidoreductase (rxn05360_c0), EC 1.1.1.100
   H+ + NADPH + 4-methyl-3-oxo-hexanoyl-ACP ⇌ NADP + 4-methyl-3-hydroxy-hexanoyl-ACP  (cytosol)
   Genes: AP022321_1_1104

35. 6-methyl-3-oxo-octanoyl-ACP:NADP+ oxidoreductase (rxn05364_c0), EC 1.1.1.100
   H+ + NADPH + 6-methyl-3-oxo-octanoyl-ACP ⇌ NADP + 6-methyl-3-hydroxy-octanoyl-ACP  (cytosol)
   Genes: AP022321_1_1104

36. 8-methyl-3-oxo-decanoyl-ACP:NADP+ oxidoreductase (rxn05368_c0), EC 1.1.1.100
   H+ + NADPH + 8-methyl-3-oxo-decanoyl-ACP ⇌ NADP + 8-methyl-3-hydroxy-decanoyl-ACP  (cytosol)
   Genes: AP022321_1_1104

37. 10-methyl-3-oxo-dodecanoyl-ACP:NADP+ oxidoreductase (rxn05372_c0), EC 1.1.1.100
   H+ + NADPH + 10-methyl-3-oxo-dodecanoyl-ACP ⇌ NADP + 10-methyl-3-hydroxy-dodecanoyl-ACP  (cytosol)
   Genes: AP022321_1_1104

38. 12-methyl-3-oxo-tetra-decanoyl-ACP:NADP+ oxidoreductase (rxn05376_c0), EC 1.1.1.100
   H+ + NADPH + 12-methyl-3-oxo-tetra-decanoyl-ACP ⇌ NADP + 12-methyl-3-hydroxy-tetra-decanoyl-ACP  (cytosol)
   Genes: AP022321_1_1104

39. 14-methyl-3-oxo-hexa-decanoyl-ACP:NADP+ oxidoreductase (rxn05380_c0), EC 1.1.1.100
   H+ + NADPH + 14-methyl-3-oxo-hexa-decanoyl-ACP ⇌ NADP + 14-methyl-3-hydroxy-hexa-decanoyl-ACP  (cytosol)
   Genes: AP022321_1_1104

40. 5-methyl-3-oxo-hexanoyl-ACP:NADP+ oxidoreductase (rxn05385_c0), EC 1.1.1.100
   H+ + NADPH + 5-methyl-3-oxo-hexanoyl-ACP ⇌ NADP + 5-methyl-3-hydroxy-hexanoyl-ACP  (cytosol)
   Genes: AP022321_1_1104

41. 7-methyl-3-oxo-octanoyl-ACP:NADP+ oxidoreductase (rxn05389_c0), EC 1.1.1.100
   H+ + NADPH + 7-methyl-3-oxo-octanoyl-ACP ⇌ NADP + 7-methyl-3-hydroxy-octanoyl-ACP  (cytosol)
   Genes: AP022321_1_1104

42. 9-methyl-3-oxo-decanoyl-ACP:NADP+ oxidoreductase (rxn05393_c0), EC 1.1.1.100
   H+ + NADPH + 9-methyl-3-oxo-decanoyl-ACP ⇌ NADP + 9-methyl-3-hydroxy-decanoyl-ACP  (cytosol)
   Genes: AP022321_1_1104

43. 11-methyl-3-oxo-dodecanoyl-ACP:NADP+ oxidoreductase (rxn05397_c0), EC 1.1.1.100
   H+ + NADPH + 11-methyl-3-oxo-dodecanoyl-ACP ⇌ NADP + 11-methyl-3-hydroxy-dodecanoyl-ACP  (cytosol)
   Genes: AP022321_1_1104

44. 13-methyl-3-oxo-tetra-decanoyl-ACP:NADP+ oxidoreductase (rxn05401_c0), EC 1.1.1.100
   H+ + NADPH + 13-methyl-3-oxo-tetra-decanoyl-ACP ⇌ NADP + 13-methyl-3-hydroxy-tetra-decanoyl-ACP  (cytosol)
   Genes: AP022321_1_1104

45. 15-methyl-3-oxo-hexa-decanoyl-ACP:NADP+ oxidoreductase (rxn05405_c0), EC 1.1.1.100
   H+ + NADPH + 15-methyl-3-oxo-hexa-decanoyl-ACP ⇌ NADP + 15-methyl-3-hydroxy-hexa-decanoyl-ACP  (cytosol)
   Genes: AP022321_1_1104

46. 4-methyl-3-oxo-pentanoyl-ACP:NADP+ oxidoreductase (rxn05410_c0), EC 1.1.1.100
   H+ + NADPH + 4-methyl-3-oxo-pentanoyl-ACP ⇌ NADP + 4-methyl-3-hydroxy-pentanoyl-ACP  (cytosol)
   Genes: AP022321_1_1104

47. 6-methyl-3-oxo-heptanoyl-ACP:NADP+ oxidoreductase (rxn05414_c0), EC 1.1.1.100
   H+ + NADPH + 6-methyl-3-oxo-heptanoyl-ACP ⇌ NADP + 6-methyl-3-hydroxy-heptanoyl-ACP  (cytosol)
   Genes: AP022321_1_1104

48. 8-methyl-3-oxo-nonanoyl-ACP:NADP+ oxidoreductase (rxn05418_c0), EC 1.1.1.100
   H+ + NADPH + 8-methyl-3-oxo-nonanoyl-ACP ⇌ NADP + 8-methyl-3-hydroxy-nonanoyl-ACP  (cytosol)
   Genes: AP022321_1_1104

49. 10-methyl-3-oxo-undecanoyl-ACP:NADP+ oxidoreductase (rxn05422_c0), EC 1.1.1.100
   H+ + NADPH + 10-methyl-3-oxo-undecanoyl-ACP ⇌ NADP + 10-methyl-3-hydroxy-undecanoyl-ACP  (cytosol)
   Genes: AP022321_1_1104

50. 12-methyl-3-oxo-tridecanoyl-ACP:NADP+ oxidoreductase (rxn05426_c0), EC 1.1.1.100
   H+ + NADPH + 12-methyl-3-oxo-tridecanoyl-ACP ⇌ NADP + 12-methyl-3-hydroxy-tridecanoyl-ACP  (cytosol)
   Genes: AP022321_1_1104

51. 14-methyl-3-oxo-pentadecanoyl-ACP:NADP+ oxidoreductase (rxn05430_c0), EC 1.1.1.100
   H+ + NADPH + 14-methyl-3-oxo-pentadecanoyl-ACP ⇌ NADP + 14-methyl-3-hydroxy-pentadecanoyl-ACP  (cytosol)
   Genes: AP022321_1_1104

52. 3-Hydroxyoctodecanoyl-ACP:NADP+ oxidoreductase (rxn05461_c0), EC 1.1.1.100
   H+ + NADPH + 3-Oxooctodecanoyl-ACP ⇌ NADP + 3-Hydroxyoctodecanoyl-ACP  (cytosol)
   Genes: AP022321_1_1104

53. acyl-[acyl-carrier-protein]:NAD+ oxidoreductase (rxn05994_c0), EC 1.3.1.9
   H+ + NADH + trans-2,3-Dehydroacyl-[acyl-carrier protein] → NAD + Acyl-[acyl-carrier protein]  (cytosol)
   Genes: AP022321_1_1106 or AP022321_1_1113

54. (3R)-3-Hydroxypalmitoyl-[acyl-carrier protein] hydro-lyase (rxn06698_c0), EC 4.2.1.59
   R-3-hydroxypalmitoyl-acyl-carrierprotein- ⇌ H2O + 2-Hexadecenoyl-[acyl-carrier protein]  (cytosol)

55. rxn07579 (rxn07579_c0), EC 1.3.1.9
   H+ + NADH + (2E)-Octadecenoyl-[acp] → NAD + Stearoyl-[acyl-carrier protein]  (cytosol)
   Genes: AP022321_1_1106 or AP022321_1_1113

56. 3-oxoacyl-[acyl-carrier-protein] synthase (n-C12:1) (rxn07997_c0), EC 2.3.1.179, 2.3.1.41
   H+ + Malonyl-acyl-carrierprotein- + cis-dec-3-enoyl-[acyl-carrier protein] → CO2 + ACP + 3-oxo-cis-dodec-5-enoyl-[acyl-carrier protein]  (cytosol)
   Genes: AP022321_1_1101

57. 3-oxoacyl-[acyl-carrier-protein] reductase (n-C12:1) (rxn07987_c0), EC 1.1.1.100
   H+ + NADPH + 3-oxo-cis-dodec-5-enoyl-[acyl-carrier protein] ⇌ NADP + (R)-3-hydroxy-cis-dodec-5-enoyl-[acyl-carrier protein]  (cytosol)
   Genes: AP022321_1_1104

58. 3-hydroxyacyl-[acyl-carrier-protein] dehydratase (n-C12:1) (rxn07976_c0), EC 4.2.1.59
   (R)-3-hydroxy-cis-dodec-5-enoyl-[acyl-carrier protein] → H2O + trans-3-cis-5-dodecenoyl-[acyl-carrier protein]  (cytosol)

59. enoyl-[acyl-carrier-protein] reductase (NADH) (n-C12:1) (rxn08386_c0), EC 1.3.1.9
   H+ + NADH + trans-3-cis-5-dodecenoyl-[acyl-carrier protein] ⇌ NAD + cis-dodec-5-enoyl-[acyl-carrier protein]  (cytosol)
   Genes: AP022321_1_1106 or AP022321_1_1113

60. 3-oxoacyl-[acyl-carrier-protein] synthase (n-C14:1) (rxn07998_c0), EC 2.3.1.179, 2.3.1.41
   H+ + Malonyl-acyl-carrierprotein- + cis-dodec-5-enoyl-[acyl-carrier protein] → CO2 + ACP + 3-oxo-cis-myristol-7-eoyl-[acyl-carrier protein]  (cytosol)
   Genes: AP022321_1_1101

61. 3-oxoacyl-[acyl-carrier-protein] reductase (n-C14:1) (rxn07989_c0), EC 1.1.1.100
   H+ + NADPH + 3-oxo-cis-myristol-7-eoyl-[acyl-carrier protein] ⇌ NADP + (R)-3-hydroxy-cis-myristol-7-eoyl-[acyl-carrier protein]  (cytosol)
   Genes: AP022321_1_1104

62. 3-hydroxyacyl-[acyl-carrier-protein] dehydratase (n-C14:1) (rxn07977_c0), EC 4.2.1.59
   (R)-3-hydroxy-cis-myristol-7-eoyl-[acyl-carrier protein] → H2O + trans-3-cis-7-myristoleoyl-[acyl-carrier protein]  (cytosol)

63. enoyl-[acyl-carrier-protein] reductase (NADH) (n-C14:1) (rxn08390_c0), EC 1.3.1.9
   H+ + NADH + trans-3-cis-7-myristoleoyl-[acyl-carrier protein] ⇌ NAD + Tetradecenoyl-ACP  (cytosol)
   Genes: AP022321_1_1106 or AP022321_1_1113

64. 3-oxoacyl-[acyl-carrier-protein] synthase (n-C16:1) (rxn08000_c0), EC 2.3.1.179, 2.3.1.41
   H+ + Malonyl-acyl-carrierprotein- + Tetradecenoyl-ACP → CO2 + ACP + 3-oxo-cis-palm-9-eoyl-[acyl-carrier protein]  (cytosol)
   Genes: AP022321_1_1101

65. 3-oxoacyl-[acyl-carrier-protein] reductase (n-C16:1) (rxn07991_c0), EC 1.1.1.100
   H+ + NADPH + 3-oxo-cis-palm-9-eoyl-[acyl-carrier protein] ⇌ NADP + (R)-3-hydroxy-cis-palm-9-eoyl-[acyl-carrier protein]  (cytosol)
   Genes: AP022321_1_1104

66. 3-hydroxyacyl-[acyl-carrier-protein] dehydratase (n-C16:1) (rxn07978_c0), EC 4.2.1.59
   (R)-3-hydroxy-cis-palm-9-eoyl-[acyl-carrier protein] → H2O + trans-3-cis-9-palmitoleoyl-[acyl-carrier protein]  (cytosol)

67. enoyl-[acyl-carrier-protein] reductase (NADH) (n-C16:1) (rxn08394_c0), EC 1.3.1.9
   H+ + NADH + trans-3-cis-9-palmitoleoyl-[acyl-carrier protein] ⇌ NAD + Hexadecenoyl-ACP  (cytosol)
   Genes: AP022321_1_1106 or AP022321_1_1113

68. 3-oxoacyl-[acyl-carrier-protein] synthase (n-C18:1) (rxn08002_c0), EC 2.3.1.179, 2.3.1.41
   H+ + Malonyl-acyl-carrierprotein- + Hexadecenoyl-ACP → CO2 + ACP + 3-oxo-cis-vacc-11-enoyl-[acyl-carrier protein]  (cytosol)
   Genes: AP022321_1_1101

69. 3-oxoacyl-[acyl-carrier-protein] reductase (n-C18:1) (rxn07993_c0), EC 1.1.1.100
   H+ + NADPH + 3-oxo-cis-vacc-11-enoyl-[acyl-carrier protein] ⇌ NADP + (R)-3-hydroxy-cis-vacc-11-enoyl-[acyl-carrier protein]  (cytosol)
   Genes: AP022321_1_1104

70. 3-hydroxyacyl-[acyl-carrier-protein] dehydratase (n-C18:1) (rxn07980_c0), EC 4.2.1.59
   (R)-3-hydroxy-cis-vacc-11-enoyl-[acyl-carrier protein] → H2O + trans-3-cis-11-vacceoyl-[acyl-carrier protein]  (cytosol)

71. enoyl-[acyl-carrier-protein] reductase (NADH) (n-C18:1) (rxn08398_c0), EC 1.3.1.9
   H+ + NADH + trans-3-cis-11-vacceoyl-[acyl-carrier protein] ⇌ NAD + Octadecenoyl-ACP  (cytosol)
   Genes: AP022321_1_1106 or AP022321_1_1113

72. b-ketoacyl synthetase (Iso-C14:0) (rxn13667_c0), EC 2.3.1.179, 2.3.1.41
   12 H+ + 8 NADPH + 4 Malonyl-acyl-carrierprotein- + Iso-C6:0 ACP → 4 H2O + 4 CO2 + 8 NADP + 4 ACP + Iso-C14:0 ACP  (cytosol)
   Genes: AP022321_1_1101

73. b-ketoacyl synthetase (Iso-C15:0) (rxn13668_c0), EC 2.3.1.179, 2.3.1.41
   12 H+ + 8 NADPH + 4 Malonyl-acyl-carrierprotein- + Iso-C7:0 ACP → 4 H2O + 4 CO2 + 8 NADP + 4 ACP + iso-C15:0 ACP  (cytosol)
   Genes: AP022321_1_1101

74. b-ketoacyl synthetase (C15:0) (rxn13669_c0), EC 2.3.1.179, 2.3.1.41
   15 H+ + 10 NADPH + 5 Malonyl-acyl-carrierprotein- + Fatty Acid (n-C5:0 ACP) → 5 H2O + 5 CO2 + 10 NADP + 5 ACP + pentadecanoyl-ACP (n-C15:0ACP)  (cytosol)
   Genes: AP022321_1_1101

75. b-ketoacyl synthetase (Iso-C16:0) (rxn13671_c0), EC 2.3.1.179, 2.3.1.41
   15 H+ + 10 NADPH + 5 Malonyl-acyl-carrierprotein- + Iso-C6:0 ACP → 5 H2O + 5 CO2 + 10 NADP + 5 ACP + Iso-C16:0 ACP  (cytosol)
   Genes: AP022321_1_1101

76. b-ketoacyl synthetase (C17:0) (rxn13673_c0), EC 2.3.1.179, 2.3.1.41
   18 H+ + 12 NADPH + 6 Malonyl-acyl-carrierprotein- + Fatty Acid (n-C5:0 ACP) → 6 H2O + 6 CO2 + 12 NADP + 6 ACP + heptadecanoyl-ACP (n-C17:0ACP)  (cytosol)
   Genes: AP022321_1_1101

Genes: AP022321_1_1106, AP022321_1_1113, AP022321_1_1104, AP022321_1_1101, AP022321_1_1107, AP022321_1_1231, AP022321_1_1717